Organism: Bos taurus
Category: Metabolic
Propagated by homology from PW037718

## Description
A triglyceride (TG, triacylglycerol, TAG, or triacylglyceride) is an ester derived from glycerol and three fatty acids. Triglycerides are the main constituents of body fat in humans and other animals, as well as vegetable fat. They are also present in the blood to enable the bidirectional transference of adipose fat and blood glucose from the liver, and are a major component of human skin oils. (Wikipedia) De novo biosynthesis of triglycerides is also known as the phosphatidic acid pathway, and it is mainly associated with the liver and adipose tissue. All membrane-localized enzymes are coloured dark green in the image. First, dihydroxyacetone phosphate (or glycerone phosphate) from glycolysis is used by the cytosolic enzyme glycerol-3-phosphate dehydrogenase [NAD(+)] to synthesize sn-glycerol 3-phosphate. Second, the mitochondrial outer membrane enzyme glycerol-3-phosphate acyltransferase esterifies an acyl-group to the sn-1 position of sn-glycerol 3-phosphate to form 1-acyl-sn-glycerol 3-phosphate (lysophosphatidic acid or LPA). The next three steps are localized to the endoplasmic reticulum membrane. The enzyme 1-acyl-sn-glycerol-3-phosphate acyltransferase converts LPA into phosphatidic acid (1,2-diacyl-sn-glycerol 3-phosphate) by esterifying an acyl-group to the sn-2 position of the glycerol backbone. Next, magnesium-dependent phosphatidate phosphatase catalyzes the conversion of phosphatidic acid into diacylglycerol. Last, the enzyme diacylglycerol O-acyltransferase synthesizes triacylglycerol from diacylglycerol and a fatty acyl-CoA.

## Reactions among these elements
1. Dihydroxyacetone phosphate + NADH => Glycerol 3-phosphate + NAD; enzyme: Glycerol-3-phosphate dehydrogenase [NAD(+)], cytoplasmic (GPD1)
2. Docosanoyl-CoA + Glycerol 3-phosphate => Coenzyme A + LysoPA(22:0/0:0); enzyme: Glycerol-3-phosphate acyltransferase (GNPAT)
3. LysoPA(22:0/0:0) + Isotetracosanoyl-CoA => Coenzyme A + PA(22:0/i-24:0); enzyme: 1-Acyl-sn-glycerol-3-phosphate acyltransferase (AGPAT1)
4. PA(22:0/i-24:0) + Water => DG(22:0/i-24:0/0:0) + Phosphate; enzyme: Phosphatidate phosphatase
5. DG(22:0/i-24:0/0:0) + Isotridecanoyl-CoA => TG(22:0/i-24:0/i-13:0) + Coenzyme A; enzyme: Diacylglycerol O-acyltransferase

## Proteins
Glycerol-3-phosphate dehydrogenase [NAD(+)], cytoplasmic (GPD1, Q5EA88)

## Metabolites
Coenzyme A; DG(22:0/i-24:0/0:0); Dihydroxyacetone phosphate; Docosanoyl-CoA; Glycerol 3-phosphate; Hydrogen Ion; Isotetracosanoyl-CoA; Isotridecanoyl-CoA; LysoPA(22:0/0:0); NAD; NADH; PA(22:0/i-24:0); Phosphate; TG(22:0/i-24:0/i-13:0); Water

Pathway: De Novo Triacylglycerol Biosynthesis TG(22:0/i-24:0/i-13:0) (PW163369)